Path2Models BMID000000142124: Lipoic acid metabolism
Organism: Chlamydia psittaci CP3
4 reactions and 3 genes.
The model assigns no subsystems; reactions are grouped by the KEGG pathway of their KEGG reaction, so a group may be only a fragment of its pathway. Arrows are two-way because the pipeline did not curate directions.

1. octanoyl-[acp]:sulfur sulfurtransferase, EC 2.8.1.8
   2 5'-deoxyadenosine + 2 L-methionine zwitterion + Lipoyl-[acp] <-> 2 S-adenosyl-L-methionine + 2 a sulfur acceptor + octanoyl-[acyl-carrier protein]  (intracellular)
   Genes: B711_1066
   KEGG R07768

2. protein N6-(octanoyl)lysine:sulfur sulfurtransferase, EC 2.8.1.8
   2 5'-deoxyadenosine + 2 L-methionine zwitterion + a [lipoyl-carrier protein] N6-lipoyl-L-lysine <-> 2 S-adenosyl-L-methionine + Protein N6-(octanoyl)lysine + 2 a sulfur acceptor  (intracellular)
   Genes: B711_1066
   KEGG R07767

3. R07771, EC 2.7.7.63
   AMP + a [lipoyl-carrier protein] N6-lipoyl-L-lysine <-> lipoyl-AMP(1-) + apoprotein  (intracellular)
   Genes: B711_0144 or B711_0412
   KEGG R07771

4. ATP:lipoate adenylyltransferase, EC 2.7.7.63
   H(+) + lipoate + ATP <-> diphosphate(3-) + lipoyl-AMP(1-)  (intracellular)
   Genes: B711_0144 or B711_0412
   KEGG R07770

Genes: B711_1066, B711_0144, B711_0412